One subsystem of AGORA2 Lactobacillus rhamnosus LRHMDP3, a genome-scale metabolic model of Lactobacillus rhamnosus LRHMDP3, version 2.01: 4 reactions and 11 genes.
Reactions are grouped by the subsystem they have in other AGORA2 strains.

reaction | equation | compartment | EC | gene rule | PMID
Retinol Dehydrogenase (All-Trans) | NAD+ + All-trans-Retinol ⇌ H+ + NADH + All-trans-Retinal | cytoplasm | 1.1.1.1, 1.1.1.105 | WP_005714272.1 or WP_005715166.1 or LRHMDP3_RS00220 or WP_005715016.1 or LRHMDP3_RS02225 or LRHMDP3_RS07605 or WP_005715155.1 or WP_049168947.1 | -
Retinol Isomerase (11-Cis) | All-trans-Retinol ⇌ 11-cis-retinol | cytoplasm | 5.2.1.7 | tpiA | -
Long-Chain-Alcohol O-Fatty-Acyltransferase | Palmitoyl-CoA (n-C16:0CoA) + 11-cis-retinol ⇌ 11-Cis-Retinyl-Palmitate + CoA | cytoplasm | 2.3.1.75, 2.3.1.76, 2.3.1.135 | WP_005715992.1 or LRHMDP3_RS06905 | -
Acyl-CoA:retinol O-acyltransferase | Acyl coenzyme A + All-trans-Retinol ⇌ Retinyl Ester + CoA + H+ | cytoplasm | - | WP_005715992.1 or LRHMDP3_RS06905 | -

Genes: WP_005715992.1, LRHMDP3_RS06905, WP_005714272.1, WP_005715166.1, LRHMDP3_RS00220, WP_005715016.1, LRHMDP3_RS02225, LRHMDP3_RS07605, WP_005715155.1, WP_049168947.1, tpiA

Subsystem: Vitamin A metabolism